Elusimicrobium_minutum_Pei191_SEED_model (yw595/SEED): Folate Biosynthesis
Organism: Elusimicrobium minutum Pei191
15 reactions and 9 genes.

reaction | equation | compartment | EC | gene rule | PMID
rxn02518: 2'-Deoxyinosine-5'-triphosphate pyrophosphohydrolase | H2O + dITP => PPi + dIMP | cytosol | 3.6.1.19 | peg.63 | -
rxn02200: 2-Amino-4-hydroxy-6-hydroxymethyl-7,8-dihydropteridine:4- | ABEE + 6-hydroxymethyl dihydropterin <=> H2O + Dihydropteroate | cytosol | 2.5.1.15 | peg.657 | -
rxn01603: 7,8-dihydropteroate:L-glutamate ligase (ADP-forming) | ATP + L-Glutamate + Dihydropteroate => ADP + Phosphate + H+ + Dihydrofolate | cytosol | 6.3.2.17 | peg.1145 | -
rxn00463: Uridine triphosphate pyrophosphohydrolase | H2O + UTP => PPi + UMP | cytosol | 3.6.1.8 | peg.63 | -
rxn01519: dUTP nucleotidohydrolase | H2O + dUTP => PPi + dUMP | cytosol | 3.6.1.23 | (peg.571) or (peg.63) | -
rxn01351: 2'-Deoxyguanosine 5'-triphosphate pyrophosphohydrolase | H2O + dGTP => PPi + dGMP | cytosol | 3.6.1.19 | peg.63 | -
rxn00692: 5,10-Methylenetetrahydrofolate:glycine hydroxymethyltransferase | H2O + Glycine + 5-10-Methylenetetrahydrofolate <=> L-Serine + Tetrahydrofolate | cytosol | 2.1.2.1 | peg.1521 | -
rxn00689: Tetrahydrofolate:L-glutamate gamma-ligase (ADP-forming) | ATP + L-Glutamate + Tetrahydrofolate => ADP + Phosphate + H+ + THF-L-glutamate | cytosol | 6.3.2.17 | (peg.1145) or (peg.59) | -
rxn00690: Formate:tetrahydrofolate ligase (ADP-forming) | ATP + Formate + Tetrahydrofolate <=> ADP + Phosphate + 10-Formyltetrahydrofolate | cytosol | 3.5.4.9 | peg.1102 | -
rxn01962: XTP pyrophosphohydrolase | H2O + XTP => PPi + XMP | cytosol | 3.6.1.19 | peg.63 | -
rxn00907: 5,10-methylenetetrahydrofolate:NADP+ oxidoreductase | NADP + 5-10-Methylenetetrahydrofolate <=> NADPH + 5-10-Methenyltetrahydrofolate | cytosol | 1.5.1.5 | peg.267 | -
rxn00301: Guanosine 5'-triphosphate pyrophosphohydrolase | H2O + GTP => PPi + GMP | cytosol | 3.6.1.8 | peg.63 | -
rxn02503: ATP:2-amino-4-hydroxy-6-hydroxymethyl-7,8-dihydropteridine | ATP + 6-hydroxymethyl dihydropterin <=> AMP + 2-Amino-4-hydroxy-6-hydroxymethyl-7-8-dihydropteridinediphosphate | cytosol | 2.7.6.3 | peg.797 | -
rxn02201: 2-Amino-4-hydroxy-6-hydroxymethyl-7,8-dihydropteridine- | ABEE + 2-Amino-4-hydroxy-6-hydroxymethyl-7-8-dihydropteridinediphosphate => PPi + Dihydropteroate | cytosol | 2.5.1.15 | peg.657 | -
rxn00514: Inosine 5'-triphosphate pyrophosphohydrolase | H2O + ITP => PPi + IMP | cytosol | 3.6.1.8 | peg.63 | -

Genes: peg.63, peg.657, peg.571, peg.1521, peg.267, peg.1145, peg.59, peg.797, peg.1102